De Novo Triacylglycerol Biosynthesis TG(i-24:0/16:0/8:0) (PW167481)

Organism: Bos taurus
Category: Metabolic
Propagated by homology from PW043511

Summary
A triglyceride (TG, triacylglycerol, TAG, or triacylglyceride) is an ester derived from glycerol and three fatty acids. Triglycerides are the main constituents of body fat in humans and other animals, as well as vegetable fat. They are also present in the blood to enable the bidirectional transference of adipose fat and blood glucose from the liver, and are a major component of human skin oils. (Wikipedia) De novo biosynthesis of triglycerides is also known as the phosphatidic acid pathway, and it is mainly associated with the liver and adipose tissue. All membrane-localized enzymes are coloured dark green in the image. First, dihydroxyacetone phosphate (or glycerone phosphate) from glycolysis is used by the cytosolic enzyme glycerol-3-phosphate dehydrogenase [NAD(+)] to synthesize sn-glycerol 3-phosphate. Second, the mitochondrial outer membrane enzyme glycerol-3-phosphate acyltransferase esterifies an acyl-group to the sn-1 position of sn-glycerol 3-phosphate to form 1-acyl-sn-glycerol 3-phosphate (lysophosphatidic acid or LPA). The next three steps are localized to the endoplasmic reticulum membrane. The enzyme 1-acyl-sn-glycerol-3-phosphate acyltransferase converts LPA into phosphatidic acid (1,2-diacyl-sn-glycerol 3-phosphate) by esterifying an acyl-group to the sn-2 position of the glycerol backbone. Next, magnesium-dependent phosphatidate phosphatase catalyzes the conversion of phosphatidic acid into diacylglycerol. Last, the enzyme diacylglycerol O-acyltransferase synthesizes triacylglycerol from diacylglycerol and a fatty acyl-CoA.

Proteins
Glycerol-3-phosphate dehydrogenase [NAD(+)], cytoplasmic (GPD1, Q5EA88)

Metabolites
Coenzyme A; DG(i-24:0/16:0/0:0); Dihydroxyacetone phosphate; Glycerol 3-phosphate; Hydrogen Ion; Isotetracosanoyl-CoA; LysoPA(i-24:0/0:0); NAD; NADH; Octanoyl-CoA; PA(i-24:0/16:0); Phosphate; TG(i-24:0/16:0/8:0); Water

Reactions among these elements
1. PA(i-24:0/16:0) + Water => DG(i-24:0/16:0/0:0) + Phosphate; enzyme: Phosphatidate phosphatase
2. DG(i-24:0/16:0/0:0) + Octanoyl-CoA => TG(i-24:0/16:0/8:0) + Coenzyme A; enzyme: Diacylglycerol O-acyltransferase
3. Dihydroxyacetone phosphate + NADH => Glycerol 3-phosphate + NAD; enzyme: Glycerol-3-phosphate dehydrogenase [NAD(+)], cytoplasmic (GPD1)
4. Isotetracosanoyl-CoA + Glycerol 3-phosphate => Coenzyme A + LysoPA(i-24:0/0:0); enzyme: Glycerol-3-phosphate acyltransferase (GNPAT)